A KEGG organism pathway
Organism: Chlamydia trachomatis A/363 (Prokaryotes > Bacteria > Chlamydiota > Chlamydia)
The steps and any description are KEGG's general ones. This genome's genes are matched to them by orthology.

## Reactions
- L-Aspartate => 4-Phospho-L-aspartate. ATP + L-Aspartate <=> ADP + 4-Phospho-L-aspartate (R00480, EC 2.7.2.4). Catalysed by aspartate kinase: A363_00387.
- 4-Phospho-L-aspartate => L-Aspartate 4-semialdehyde. L-Aspartate 4-semialdehyde + Orthophosphate + NADP+ <=> 4-Phospho-L-aspartate + NADPH + H+ (R02291, EC 1.2.1.11). Catalysed by aspartate-semialdehyde dehydrogenase: A363_00388.
- Glycine <=> L-Serine. 5,10-Methylenetetrahydrofolate + Glycine + H2O <=> Tetrahydrofolate + L-Serine (R00945, EC 2.1.2.1). Catalysed by glycine hydroxymethyltransferase: A363_00465.
- Dihydrolipoylprotein => Lipoylprotein. Dihydrolipoylprotein + NAD+ <=> Lipoylprotein + NADH + H+ (R03815, EC 1.8.1.4). Catalysed by dihydrolipoyl dehydrogenase: A363_00599.
- L-Serine => Phosphatidylserine. CDP-diacylglycerol + L-Serine <=> CMP + Phosphatidylserine (R01800, EC 2.7.8.8). Catalysed by CDP-diacylglycerol---serine O-phosphatidyltransferase: A363_00891.
- L-Serine => L-Tryptophan. L-Serine + Indoleglycerol phosphate <=> L-Tryptophan + D-Glyceraldehyde 3-phosphate + H2O (R02722, EC 4.2.1.20). Catalysed by tryptophan synthase alpha chain: A363_00181; tryptophan synthase beta chain: A363_00179.
- 2-Phospho-D-glycerate <=> 3-Phospho-D-glycerate (R01518, EC 5.4.2.11). Catalysed by 2,3-bisphosphoglycerate-dependent phosphoglycerate mutase: A363_00776.

## Other genes on the map
- A363_00299: glycine cleavage system protein H [K02437]

This pathway is Glycine, serine and threonine metabolism - Chlamydia trachomatis A/363.
KEGG pathway ctrq00260
Class: Metabolism > Amino acid metabolism
